Other Amino Acid Metabolism in an organism or community that the file does not name
Subsystem of SRR9206197.asm1 (Gibbons-Lab/2021_microbiome_course_data), a genome-scale metabolic model of an organism or community that the file does not name. It holds 3 reactions and 2 genes.
The model file names no subsystems; reactions are grouped by the subsystem or pathway that their identifiers have in BiGG, VMH, KEGG or MetaCyc, so a group may be only a fragment of its pathway.

1. Amidase (AMID4), EC 3.5.1.4
   Acetamide + H2O → Acetate + Ammonium  (cytosol)
   Genes: k141_71_426

2. Choline dehydrogenase (CHOLD), EC 1.1.1.1
   Choline + Nicotinamide adenine dinucleotide → Betaine aldehyde + H+ + Nicotinamide adenine dinucleotide - reduced  (cytosol)
   Genes: k141_7_89

3. NH4OH dissociation (NH4OHDs)
   H+ + Ammonium hydroxide ⇌ H2O + Ammonium  (cytosol)